HOT1A3_4OrMore_gapfill_model_SEED_model (wosnat/HOT1A3-model): Propanoate metabolism
Organism: an organism or community that the file does not name
8 reactions and 7 genes.
The model file names no subsystems; reactions are grouped by the subsystem or pathway that their identifiers have in BiGG, VMH, KEGG or MetaCyc, so a group may be only a fragment of its pathway.

1. ATP propanoate phosphotransferase, EC 2.7.2.1, 2.7.2.15
   ATP + Propionate <-> ADP + Propionyl phosphate  (cytosol_0)
   Genes: ACZ81_RS07130

2. propanoyl CoA phosphate propanoyltransferase, EC 2.3.1.-, 2.3.1.222, 2.3.1.8
   Phosphate + Propionyl-CoA <-> CoA + Propionyl phosphate  (cytosol_0)
   Genes: ACZ81_RS07135

3. 2S 3R 3 hydroxybutane 1 2 3 tricarboxylate pyruvate lyase succinate forming, EC 4.1.3.30
   Methylisocitrate <-> Pyruvate + Succinate  (cytosol_0)
   Genes: ACZ81_RS15290

4. glycerone phosphate phosphate lyase methylglyoxal forming, EC 4.2.3.3
   Glycerone-phosphate -> Phosphate + 2-Oxopropanal  (cytosol_0)
   Genes: ACZ81_RS02065

5. ATP propanoate adenylyltransferase, EC 6.2.1.1, 6.2.1.17
   ATP + Propionate -> PPi + Propionyladenylate  (cytosol_0)
   Genes: ACZ81_RS16850

6. Propionyladenylate CoA propionyltransferase, EC 6.2.1.1, 6.2.1.17
   CoA + Propionyladenylate -> AMP + H+ + Propionyl-CoA  (cytosol_0)
   Genes: ACZ81_RS16850

7. propanoyl CoA oxaloacetate C propanoyltransferase thioester hydrolysing 1 carboxyethyl forming, EC 2.3.3.5, 4.1.3.31
   H2O + Oxaloacetate + Propionyl-CoA -> CoA + H+ + 2-Methylcitrate  (cytosol_0)
   Genes: ACZ81_RS15295

8. (2S,3R)-3-Hydroxybutane-1,2,3-tricarboxylate hydro-lyase, EC 4.2.1.99
   Methylisocitrate <-> H2O + cis-2-Methylaconitate  (cytosol_0)
   Genes: ACZ81_RS03425

Genes: ACZ81_RS07135, ACZ81_RS07130, ACZ81_RS15295, ACZ81_RS15290, ACZ81_RS02065, ACZ81_RS16850, ACZ81_RS03425